A KEGG organism pathway
Organism: Bacillus subtilis subsp. subtilis OH 131.1 (Prokaryotes > Bacteria > Bacilli > Bacillus)
Projected from a reference pathway through KEGG orthologs, so not all of it need apply to this organism.

Interactions and regulation (reference wiring, genes placed by orthology):
* Q433_16640 [luxS] is linked to R-THMF (relation type not given).
* Q433_17340 [comX] is linked to comP via ComX pheromone.
* comP activates comA by phosphorylation.
* comA induces expression of srfAA, srfAB, srfAC and srfAD.
* Q433_02245 [phrC] is linked to Q433_02240 [rapC] via PhrC pentapeptide/PhrF pentapeptide/PhrK pentapeptide.
* Q433_02240 [rapC] inhibits comA.

Genes:
* Q433_16640: S-ribosylhomocysteinase [K07173; EC 4.4.1.21]
* Q433_09860: RNA-binding protein Hfq [K03666]
* Q433_12355: anthranilate synthase component I [K01657; EC 4.1.3.27]
* Q433_04265: pectate lyase [K01728; EC 4.2.2.2]
* Q433_05810: long-chain fatty acid--CoA ligase [K01897; EC 6.2.1.3]
* Q433_15450: long-chain fatty acid--CoA ligase [K01897; EC 6.2.1.3]
* Q433_03345: beta-mannosidase [K01218; EC 3.2.1.78]
* Q433_12690: 5-amino-6-(5-phosphoribosylamino)uracil reductase [K11752; EC 3.5.4.26, 1.1.1.193]
* Q433_06455: ABC transporter substrate-binding protein [K15580]
* Q433_06460: peptide ABC transporter permease [K15581]
* Q433_06465: diguanylate cyclase [K15582]
* Q433_06470: peptide ABC transporter ATP-binding protein [K15583]
* Q433_06475: peptide ABC transporter [K10823]
* Q433_06425: peptide-binding protein [K02035]
* Q433_06430: peptide ABC transporter permease [K02033]
* Q433_06435: peptide ABC transporter permease [K02034]
* Q433_06415: peptide ABC transporter ATP-binding protein [K02031]
* Q433_06420: peptide ABC transporter ATPase [K02032]
* Q433_07430: peptide ABC transporter [K02032]
* Q433_13060: OxaA-like protein precursor [K03217]
* Q433_22615: YidC [K03217]
* Q433_01385: peptidase [K01318; EC 3.4.21.19]
* Q433_17340: ComX pheromone [K02253]
* Q433_17345: competence protein ComQ [K02251]
* comP (Q433_17335): histidine kinase [K07680; EC 2.7.13.3]
* comA (Q433_17330): transcriptional regulator [K07691]
* Q433_05900: competence protein [K02250]
* srfAA (Q433_02085): peptide synthetase [K15654]
* srfAB (Q433_02090): srfAB [K15655]
* srfAC (Q433_02095): peptide synthetase [K15656]
* srfAD (Q433_02100): thioesterase [K15657]
* Q433_02245: phosphatase [K06353]
* Q433_20600: phosphatase [K06355]
* Q433_11295: phosphatase [K06358]
* Q433_22205: phosphatase [K06356]
* Q433_07085: phosphatase [K06352]
* Q433_14905: preprotein translocase subunit SecD [K12257]
* Q433_00675: preprotein translocase subunit SecE [K03073]
* Q433_18450: preprotein translocase subunit SecG [K03075]
* Q433_00865: preprotein translocase subunit SecY [K03076]
* Q433_14935: preprotein translocase subunit YajC [K03210]
* Q433_19330: preprotein translocase subunit SecA [K03070; EC 7.4.2.8]
* Q433_09130: cell division protein FtsY [K03110]
* Q433_09145: signal recognition particle [K03106; EC 3.6.5.4]
* Q433_02240: aspartate phosphatase [K06361; EC 3.1.-.-]

Name of this pathway: Quorum sensing - Bacillus subtilis subsp. subtilis OH 131.1
KEGG pathway bsus02024
Class: Cellular Processes > Cellular community - prokaryotes

Quorum sensing (QS) is a regulatory system that allows bacteria to share information about cell density and adjust gene expression accordingly. All QS bacteria produce and release chemical signal molecules called autoinducers (AIs) that increase in concentration as a function of cell density. The most commonly studied AIs belong to one of the following three categories: acylated homoserine lactones, also referred to as AI-1, used by Gram-negative bacteria; peptide signals, used by Gram-positive bacteria; and AI-2, used by both Gram-negative and Gram-positive bacteria. QS can be divided into at least 4 steps: production of AIs by the bacterial cell; release of AIs, either actively or passively, into the surrounding environment; recognition of AIs by specific receptors; and leading to changes in gene regulation once they exceed a threshold concentration. The processes controlled by QS include virulence, competence, conjugation, antibiotic production, motility, sporulation, and biofilm formation.
